Path2Models BMID000000140854: Polycyclic aromatic hydrocarbon degradation
Organism: Geobacter bemidjiensis (strain Bem / ATCC BAA-1014 / DSM 16622)
1 reaction.
The model assigns no subsystems; reactions are grouped by the KEGG pathway of their KEGG reaction, so a group may be only a fragment of its pathway. Arrows are two-way because the pipeline did not curate directions.

1. Protocatechuate:oxygen 3,4-oxidoreductase (decyclizing) (MNXR4119_i), EC 1.13.11.3
   2 H(+) + 3-carboxy-cis,cis-muconate(3-) <=> 3,4-dihydroxybenzoate + dioxygen  (intracellular)
   KEGG R01631